Liners_draftGEM_v4 (V-Varga/Vaginomics__GEMs_MCMM): Pyruvate metabolism
Organism: an organism or community that the file does not name
11 reactions and 17 genes.

1. ATP acetate phosphotransferase (R00315), EC 2.7.2.1, 2.7.2.15
   ATP + Acetate ⇌ ADP + Acetyl_phosphate  (system)
   Genes: GYK47_03630 or Liners_WP_006735481.1 or Liners_WP_164785752.1
   Note: Included by getKEGGModelForOrganism (without HMMs)

2. acetyl CoA phosphate acetyltransferase (R00230), EC 2.3.1.8
   Orthophosphate + Acetyl_CoA ⇌ CoA + Acetyl_phosphate  (system)
   Genes: GYK47_03575 or Liners_WP_164785745.1
   Note: Included by getKEGGModelForOrganism (without HMMs)

3. S Lactate NAD oxidoreductase (R00703), EC 1.1.1.27
   NAD + S Lactate ⇌ NADH + Pyruvate + H  (system)
   Genes: GYK47_00385 or GYK47_06415 or Liners_WP_006733930.1 or Liners_WP_006734217.1
   Note: Included by getKEGGModelForOrganism (without HMMs)

4. ATP pyruvate 2 O phosphotransferase (R00200), EC 2.7.1.40
   ATP + Pyruvate ⇌ ADP + Phosphoenolpyruvate  (system)
   Genes: GYK47_02245 or Liners_WP_006729992.1
   Note: Included by getKEGGModelForOrganism (without HMMs)

5. NTP pyruvate O2 phosphotransferase (R02320), EC 2.7.1.40
   Pyruvate + Nucleoside_triphosphate ⇌ Phosphoenolpyruvate + NDP  (system)
   Genes: GYK47_02245 or Liners_WP_006729992.1
   Note: Included by getKEGGModelForOrganism (without HMMs)

6. ATP pyruvate water phosphotransferase (R00199), EC 2.7.9.2
   H2O + ATP + Pyruvate ⇌ Orthophosphate + AMP + Phosphoenolpyruvate  (system)
   Genes: Liners_WP_006728956.1
   Note: Included by getKEGGModelForOrganism (using HMMs)

7. ATP pyruvate phosphate phosphotransferase (R00206), EC 2.7.9.1
   ATP + Orthophosphate + Pyruvate ⇌ Diphosphate + AMP + Phosphoenolpyruvate  (system)
   Genes: Liners_WP_006728956.1
   Note: Included by getKEGGModelForOrganism (using HMMs)

8. ethanol NAD oxidoreductase (R00754), EC 1.1.1.1, 1.1.1.71
   NAD + Ethanol ⇌ NADH + H + Acetaldehyde  (system)
   Genes: GYK47_03635 or Liners_WP_164785741.1
   Note: Included by getKEGGModelForOrganism (without HMMs)

9. acetaldehyde NAD oxidoreductase CoA acetylating (R00228), EC 1.2.1.10
   NAD + CoA + Acetaldehyde ⇌ NADH + Acetyl_CoA + H  (system)
   Genes: GYK47_03635 or Liners_WP_164785741.1
   Note: Included by getKEGGModelForOrganism (without HMMs)

10. acetyl CoA acetyl CoA C acetyltransferase (R00238), EC 2.3.1.16, 2.3.1.9
   2 Acetyl_CoA ⇌ CoA + Acetoacetyl_CoA  (system)
   Genes: GYK47_00365 or Liners_WP_006737047.1
   Note: Included by getKEGGModelForOrganism (without HMMs)

11. succinate ferricytochrome c oxidoreductase (R13137), EC 1.3.2.4
   Succinate + 2 Ferricytochrome_c ⇌ Fumarate + 2 Ferrocytochrome_c  (system)
   Genes: Liners_WP_164785679.1
   Note: Included by getKEGGModelForOrganism (using HMMs)

Genes: GYK47_02245, Liners_WP_006729992.1, GYK47_03635, Liners_WP_164785741.1, GYK47_03575, Liners_WP_164785745.1, GYK47_00365, Liners_WP_006737047.1, GYK47_03630, Liners_WP_006735481.1, Liners_WP_164785752.1, GYK47_00385, GYK47_06415, Liners_WP_006733930.1, Liners_WP_006734217.1, Liners_WP_006728956.1, Liners_WP_164785679.1